One subsystem of AGORA2 Salmonella enterica subsp enterica serovar Enteritidis str 607307 2, a genome-scale metabolic model of Salmonella enterica subsp enterica serovar Enteritidis str 607307 2, version 2.01: 206 reactions and 102 genes.

- ATP + H2O => ADP + H+ + phosphate in the cytosol. Demand for ATP, Cytosolic, no gene assigned.
- => DNA replication in the cytosol. DNA replication, encoded by SEEE3072_RS40155 and unknown gene and SEEE3072_RS30275 and SEEE3072_RS24450 and SEEE3072_RS44520 and unknown gene and SEEE3072_RS29025 and SEEE3072_RS26050 and SEEE3072_RS41705 and SEEE3072_RS24460 and SEEE3072_RS44695 and unknown genes and SEEE3072_RS33160 and unknown gene and SEEE3072_RS31030 and SEEE3072_RS44660 and unknown gene and SEEE3072_RS24445 and SEEE3072_RS37170 and unknown gene and SEEE3072_RS35330 and SEEE3072_RS25075.
- => Protein biosynthesis in the cytosol. Protein biosynthesis, encoded by SEEE3072_RS32915 and unknown gene and SEEE3072_RS29685 and SEEE3072_RS42725 and SEEE3072_RS41975 and SEEE3072_RS32840 and SEEE3072_RS32995 and SEEE3072_RS42735 and SEEE3072_RS44080 and SEEE3072_RS29990 and SEEE3072_RS43870 and SEEE3072_RS32895 and SEEE3072_RS29680 and SEEE3072_RS32870 and (SEEE3072_RS31105 or SEEE3072_RS0123905) and SEEE3072_RS32940 and SEEE3072_RS32855 and SEEE3072_RS26285 and SEEE3072_RS28565 and unknown gene and SEEE3072_RS25315 and SEEE3072_RS0123010 and SEEE3072_RS26365 and SEEE3072_RS34655 and SEEE3072_RS32925 and SEEE3072_RS32835 and SEEE3072_RS42730 and SEEE3072_RS30265 and SEEE3072_RS32845 and SEEE3072_RS28560 and SEEE3072_RS45370 and SEEE3072_RS44075 and SEEE3072_RS35380 and SEEE3072_RS32850 and unknown gene and SEEE3072_RS34635 and SEEE3072_RS26380 and SEEE3072_RS32830 and SEEE3072_RS34640 and SEEE3072_RS32860 and SEEE3072_RS32885 and SEEE3072_RS32945 and SEEE3072_RS42950 and SEEE3072_RS33135 and SEEE3072_RS38430 and SEEE3072_RS43600 and (SEEE3072_RS27035 or SEEE3072_RS27690) and SEEE3072_RS32910 and SEEE3072_RS32950 and SEEE3072_RS34645 and (SEEE3072_RS32935 or SEEE3072_RS31100) and SEEE3072_RS32920 and SEEE3072_RS43595 and SEEE3072_RS27495 and SEEE3072_RS30775 and SEEE3072_RS32865 and SEEE3072_RS29670 and SEEE3072_RS43875 and SEEE3072_RS44525 and SEEE3072_RS41990 and unknown gene and SEEE3072_RS32880 and SEEE3072_RS32960 and SEEE3072_RS32875 and SEEE3072_RS32900 and SEEE3072_RS34100 and SEEE3072_RS44185 and SEEE3072_RS38390 and SEEE3072_RS37475 and SEEE3072_RS32825 and SEEE3072_RS32905 and SEEE3072_RS34650 and SEEE3072_RS32890 and SEEE3072_RS27500 and SEEE3072_RS36595 and SEEE3072_RS33235 and SEEE3072_RS42775.
- => RNA transcription in the cytosol. RNA transcription, encoded by SEEE3072_RS44165 and unknown gene and SEEE3072_RS37760 and SEEE3072_RS25510 and SEEE3072_RS24440 and SEEE3072_RS42720 and SEEE3072_RS44550 and SEEE3072_RS41980 and SEEE3072_RS42715 and SEEE3072_RS44515 and unknown genes and SEEE3072_RS32955.
Boundary reactions, cytosol, leaves the system: 4-Hydroxy-benzyl alcohol; 5-deoxyribose; 5-Methylthio-D-ribose; S-Adenosyl-4-methylthio-2-oxobutanoate; Hydroquinone; Sodium; Biotin; 5-Deoxyadenosine; [ThiS protein].
Boundary reactions, cytosol, both ways: 4,5-dihydroxy-2,3-pentanedione; Produced biomass; 5,6-Dimethylbenzimidazole; Sulfur; Thiocarboxy-[ThiS protein].
Boundary reactions, extracellular space, both ways: (S)-propane-1,2-diol; 1,5-Diaminopentane; 2-Dehydro-3-deoxy-D-gluconate; 2-Demethylmenaquinone 8; (3,4-dihydroxyphenyl)acetate; L-dopa; 3-Hydroxyphenylacetate; 4-Aminobutanoate; 5-Aminosalicylic Acid (Mesalamine); 5-Fluorouracil; 7-Aminoclonazepam; Acetate; N-Acetyl-5-Aminosalicylic Acid; Acetaldehyde; N-acetyl-D-glucosamine; N-Acetylisoniazid; N-acetylneuraminate; Adenine; Adenosylcobalamin; 2-Oxoglutarate; D-alanine; L-alanine; L-alanyl-L-aspartate; L-alanyl-L-glutamine; L-alanyl-L-glutamate; L-alanylglycine; L-alanyl-L-histidine; L-alanyl-L-leucine; L-alanyl-L-threonine; Allantoin; 7-Amino Nitrozepam; L-arabinose; Arbutin; L-arginine; L-aspartate; (R)-3-hydroxybutyrate; benzoate; Benzamide; calcium(2+); Cob(I)alamin; Cob(II)alamin; Cadmium; L-cysteinylglycine; Chloramphenicol; Citrate; Chloride; Carbon dioxide; Co2+; L-Carnitine; cytosine; crotonobetaine; Cu2+; L-cysteine; Clonazepam; Gemcitabine; 2,2-Difluorodeoxyuridine; Dimethyl sulfide; Dimethyl sulfoxide; Dopamine; 2-deoxy-D-ribose; Ethanolamine; Ethanol; 5-Fluorocytosine; Fe2+; Fe3+; Ferrichrome; Formate; D-Fructose; L-Fucose 1-phosphate; L-fucose; Fumarate; D-Glucose 6-phosphate; D-Galactose; D-Galactarate; D-Galactonate; galactitol; D-Galacturonate; D-Glucosamine; gamma-butyrobetaine; glycolaldehyde; D-glucose; D-gluconate; D-glucarate(2-); D-glucuronate; L-glutamine; L-glutamate; Glycine; Glycyl-L-asparagine; Glycyl-L-aspartate; glycine betaine; Glycerol; Glycerol 3-phosphate; Gly-Cys; Glycyl-L-glutamine; Glycyl-L-glutamate; Glycylleucine; Glycyl-L-methionine; Glycylphenylalanine; Glycylproline; Glycyl-L-tyrosine; proton; Water; Hydrogen sulfide; Hexadecanoate (n-C16:0); Hg2+; L-histidine; Hypoxanthine; L-Idonate; L-isoleucine; Isoniazid; potassium; D-lactate; L-lactate; L-leucine; L-lysine; L-malate; Maltose; Maltohexaose; maltotriose; D-Mannose; D-Mannose 6-phosphate; mannotriose (beta-1,4); Melibiose; methanol; D-Methionine; L-methionine; L-methionyl-L-alanine; L-methionine-R-sulfoxide; L-Methionine Sulfoxide; magnesium; Mn2+; D-Mannitol; Menaquinone 8; Sodium; Nitrosochloramphenicol; Ammonium; nickel; NMN; Nitrite; Nitrate; Nitrazepam, Benzalin, Neozepam; O2; Oxaloacetate; octadecanoate (n-C18:0); Ornithine; oxalate(2-); Lead; p-Cresol; L-phenylalanine; Protoheme.
Boundary reactions, extracellular space, both ways: hydrogenphosphate; Pimelate; (R)-Pantothenate; Propionate; Diphosphate; Phenylpropanoate; L-proline; Putrescine; Pyruvate; D-ribose; Riboflavin; L-Rhamnose; Salicin; D-glucitol; selenate; selenite; D-serine; L-serine; Siroheme; sulfate; Spermidine; Succinate; Sucrose; Thiamin; L-threonine; trimethylamine; Trimethylamine N-oxide; Trehalose; L-tryptophan; thiosulfate(2-); tetradecanoate (n-C14:0); L-tyrosine; uracil; L-valine; Xanthine; xanthosine; aldehydo-D-xylose; Zinc.

Subsystem: Exchange/demand reaction